One subsystem of Lreu_draft_1 (Lactobacillus_reuteri_MM41A_GEM), a genome-scale metabolic model of Limosilactobacillus reuteri: 6 reactions and 5 genes.
The model file names no subsystems; reactions are grouped by the subsystem or pathway that their identifiers have in BiGG, VMH, KEGG or MetaCyc, so a group may be only a fragment of its pathway.

- ATP + Formate + 5,6,7,8-Tetrahydrofolate → 10-Formyltetrahydrofolate + ADP + Phosphate in the cytosol. Formate-tetrahydrofolate ligase (EC 6.3.4.3), encoded by MBLCLPDI_00137.
- H2O + 5,10-Methenyltetrahydrofolate ⇌ 10-Formyltetrahydrofolate + H+ in the cytosol. Methenyltetrahydrofolate cyclohydrolase (EC 3.5.4.9), encoded by MBLCLPDI_01316.
- 2 Amino 4 hydroxy 6 hydroxymethyl 7 8 dihydropteridine + ATP → 2 Amino 4 hydroxy 6 hydroxymethyl 7 8 dihydropteridine diphosphate + AMP + H+ in the cytosol. 2-amino-4-hydroxy-6-hydroxymethyldihydropteridine diphosphokinase, encoded by MBLCLPDI_01414.
- 2 Amino 4 hydroxy 6 hydroxymethyl 7 8 dihydropteridine diphosphate + 4-Aminobenzoate → Dihydropteroate + Diphosphate in the cytosol. Dihydropteroate synthase (EC 2.5.1.15), encoded by MBLCLPDI_01411.
- 5,10-Methylenetetrahydrofolate + NADP+ ⇌ 5,10-Methenyltetrahydrofolate + NADPH in the cytosol. Methylenetetrahydrofolate dehydrogenase (NADP) (EC 1.5.1.5), encoded by MBLCLPDI_01316.
- ATP + L-Glutamate + 5,6,7,8-Tetrahydrofolate ⇌ ADP + H+ + Phosphate + Tetrahydrofolyl Glu 2 in the cytosol. TetrahydrofolateL glutamate gamma ligase  ADP forming (EC 6.3.2.17), encoded by MBLCLPDI_00560.

Genes: MBLCLPDI_01411, MBLCLPDI_00137, MBLCLPDI_01414, MBLCLPDI_01316, MBLCLPDI_00560

Subsystem: Folate Metabolism